One subsystem of AGORA2 Acinetobacter baumannii AB 515 8, a genome-scale metabolic model of Acinetobacter baumannii AB 515 8, version 2.01: 10 reactions and 18 genes.

1. Alanine Racemase, EC 5.1.1.1
   L-alanine <-> D-alanine  (cytosol)
   Genes: 1221265.3.570.peg or 1221265.3.1104.peg

2. D-alanine--D-alanine ligase (EC 6.3.2.4)
   2 D-alanine + ATP -> ADP + D-Alanyl-D-alanine + proton + hydrogenphosphate  (cytosol)

3. D-Amino acid dehydrogenase, EC 1.4.99.1
   D-alanine + Flavin adenine dinucleotide oxidized + Water -> Flavin adenine dinucleotide reduced + Ammonium + Pyruvate  (cytosol)
   Genes: B761_RS0101740 or B761_RS0105955

4. ala-L[c]:3-oxopropanoate aminotransferase, EC 2.6.1.18
   2-methyl-3-oxopropanoate + L-alanine <-> (S)-3-aminoisobutyric acid + Pyruvate  (cytosol)
   Genes: B761_RS0102545

5. Argininosuccinate Lyase, EC 4.3.2.1
   N(omega)-(L-Arginino)succinate <-> L-arginine + Fumarate  (cytosol)
   Genes: 1221265.3.2331_26.peg or 1221265.3.2859_25.peg

6. Argininosuccinate Synthase, EC 6.3.4.5
   L-aspartate + ATP + L-citrulline -> AMP + N(omega)-(L-Arginino)succinate + proton + Diphosphate  (cytosol)
   Genes: 1221265.3.1030_23.peg

7. Asparagine Synthase (Glutamine-Hydrolysing), EC 6.3.5.4
   L-aspartate + ATP + L-glutamine + Water -> AMP + L-asparagine + L-glutamate + proton + Diphosphate  (cytosol)

8. L-Asparagine Amidohydrolase / Cyanoamino Acid Metabolism / Nitrogen Metabolism Ec:3.5.1.1 Ec:3.5.1.38
   L-asparagine + Water -> L-aspartate + Ammonium  (cytosol)
   Genes: 1221265.3.1831_15.peg or 1221265.3.3601_16.peg

9. L-aspartase, EC 4.3.1.1
   L-aspartate -> Fumarate + Ammonium  (cytosol)
   Genes: B761_RS0112125

10. Aspartate Transaminase, EC 2.6.1.1
   2-Oxoglutarate + L-aspartate <-> L-glutamate + Oxaloacetate  (cytosol)
   Genes: 1221265.3.1865.peg or 1221265.3.1880.peg or 1221265.3.2376.peg or 1221265.3.2554.peg or 1221265.3.3297.peg or 1221265.3.3811.peg or 1221265.3.669.peg

Genes: 1221265.3.570.peg, 1221265.3.1104.peg, 1221265.3.2331_26.peg, 1221265.3.2859_25.peg, 1221265.3.1030_23.peg, B761_RS0112125, 1221265.3.1865.peg, 1221265.3.1880.peg, 1221265.3.2376.peg, 1221265.3.2554.peg, 1221265.3.3297.peg, 1221265.3.3811.peg, 1221265.3.669.peg, B761_RS0101740, B761_RS0105955, B761_RS0102545, 1221265.3.1831_15.peg, 1221265.3.3601_16.peg

Subsystem: Alanine and aspartate metabolism